TannulataAnkara (maureencarey/paradigm): Reactions with no subsystem (part 1 of 2)
Organism: an organism or community that the file does not name
176 reactions and 52 genes.

reaction | equation | compartment | EC | gene rule | PMID
Glutaredoxin reductase | Glutaredoxin (oxidized) + 2 Reduced glutathione -> Glutaredoxin (reduced) + Oxidized glutathione | cytosol | 1.8.4.2 | TA11820-t26_1-p1 | -
4-Methyl-2-oxopentanoate:lipoamide oxidoreductase(decarboxylating and acceptor-2-methylpropanoylating) | 4-Methyl-2-oxopentanoate + H+ + Lipoamide -> S-(3-Methylbutanoyl)-dihydrolipoamide + CO2 | cytosol | 1.2.4.4 | TA06600-t26_1-p1 and TA10340-t26_1-p1 | -
Dihydrolipoyllysine-residue (2-methylpropanoyl)transferase, Isovaleryl-CoA forming | S-(3-Methylbutanoyl)-dihydrolipoamide + CoA -> Dihydrolipoamide + Isovaleryl-CoA | cytosol | - | TA08530-t26_1-p1 | -
DsbD reductase | Fused thiol:disulfide interchange protein (oxidized) + Reduced thioredoxin -> Fused thiol:disulfide interchange protein (reduced) + Oxidized thioredoxin | cytosol | - | (TA04450-t26_1-p1 and TA14090-t26_1-p1) or TA04450-t26_1-p1 or TA14090-t26_1-p1 | -
Inorganic diphosphatase | H2O + Diphosphate -> 2 Phosphate | cytosol | - | TA13735-t26_1-p1 | -
Inorganic pyrophosphatase | H2O + Diphosphate -> 2 Phosphate | cytosol | - | TA13735-t26_1-p1 | -
Heme c ligase (mitochondria) | Apocytochrome c + Protoheme C34H30FeN4O4 -> Cytochrome c | cytosol | - | TA15105-t26_1-p1 | -
Rhodopsin retinyltransferase (spontaneous) | 2 H+ + 11-cis-Retinal -> H2O + Rhodopsin | cytosol | - | TA15475-t26_1-p1 | -
Rhodopsin photoisomerase (spontaneous, light-requiring) | 1.6 Photon (451 to 526 nm, blue/green) + Rhodopsin -> Bathorhodopsin | cytosol | - | TA15475-t26_1-p1 | -
Bathorhodopsin isomerase (spontaneous) | Bathorhodopsin -> Lumirhodopsin | cytosol | - | TA15475-t26_1-p1 | -
Lumirhodopsin isomerase (spontaneous) | Lumirhodopsin -> Metarhodopsin | cytosol | - | TA15475-t26_1-p1 | -
Metarhodopsin hydrolase (spontaneous) | H2O + Metarhodopsin -> 2 H+ + All-trans-Retinal | cytosol | - | TA15475-t26_1-p1 | -
Protochlorophyllide oxidoreductase (light-dependent, 450 nm) | H+ + NADPH + Protochlorophyllide a + Photon (417 to 472 nm, indigo/blue) -> Chlorophyllide a + NADP+ | cytosol | - | TA10920-t26_1-p1 | -
Chlorophyllide a transport via ABC system, thylakoid lumen | ATP + Chlorophyllide a + H2O -> ADP + H+ + Phosphate | cytosol | - | TA12920-t26_1-p1 | -
NADH dehydrogenase  cytosolicmitochondrial | H+ + NADH + Ubiquinone 6 -> NAD+ + Ubiquinol 6 | cytosol | - | TA05115-t26_1-p1 | -
Farnesyl pyrophosphate synthase, chloroplast | Geranyl diphosphate + Isopentenyl diphosphate -> Farnesyl diphosphate + H+ + Diphosphate | cytosol | - | TA17400-t26_1-p1 | -
Divinylprotochlorophyllide oxidoreductase (light-dependent, 648 nm) | Divinylprotochlorophyllide a + H+ + NADPH + Photon (608 to 666 nm, orange/red) -> Divinyl chlorophyllide a + NADP+ | cytosol | - | TA10920-t26_1-p1 | -
4-hydroxy-3-methylbut-2-en-1-yl diphosphate synthase | 2-C-methyl-D-erythritol 2,4-cyclodiphosphate + Protein dithiol -> 1-hydroxy-2-methyl-2-(E)-butenyl 4-diphosphate + H2O + H+ + Protein disulfide | cytosol | - | TA14455-t26_1-p1 | -
Glycine cleavage complex  lipoamide   mitochondrial | Glycine + H+ + Lipoamide -> S aminomethyldihydrolipoamide + CO2 | cytosol | - | TA03445-t26_1-p1 | -
Heme c ligase (chloroplast) | Apocytochrome c + Protoheme C34H30FeN4O4 -> Cytochrome c | cytosol | - | TA15105-t26_1-p1 | -
Protochlorophyllide oxidoreductase (light-dependent, 648 nm) | H+ + NADPH + Protochlorophyllide a + Photon (608 to 666 nm, orange/red) -> Chlorophyllide a + NADP+ | cytosol | - | TA10920-t26_1-p1 | -
Trans-2-enoyl-CoA reductase (NADPH) (C6:0) | H+ + Trans-Hex-2-enoyl-CoA + NADPH -> Hexanoyl-CoA (n-C6:0CoA) + NADP+ | cytosol | - | TA18840-t26_1-p1 | -
Trans-2-enoyl-CoA reductase (NADPH) (C10:0) | Trans-Dec-2-enoyl-CoA + H+ + NADPH -> Decanoyl-CoA (n-C10:0CoA) + NADP+ | cytosol | - | TA18840-t26_1-p1 | -
2 Hexaprenyl 6 methoxyphenol monooxygenase  mitochondrial | 2 Hexaprenyl 6 methoxyphenol + O2 -> 2 Hexaprenyl 6 methoxy 1 4 benzoquinone + H2O | cytosol | - | TA19900-t26_1-p1 | -
2 hexaprenyl 6 methoxy 1 4 benzoquinone methyltransferase  mitochondrial | 2 Hexaprenyl 6 methoxy 1 4 benzoquinone + S-Adenosyl-L-methionine -> 2 hexaprenyl 3 methyl 6 methoxy 1 4 benzoquinone + S-Adenosyl-L-homocysteine + H+ | cytosol | - | TA19900-t26_1-p1 | -
2 hexaprenyl 3 methyl 6 methoxy 1 4 benzoquinone monooxygenase  mitochondrial | 2 hexaprenyl 3 methyl 6 methoxy 1 4 benzoquinone + 0.5 O2 -> 2 hexaprenyl 3 methyl 5 hydroxy 6 methoxy 1 4 benzoquinone | cytosol | - | TA19900-t26_1-p1 | -
2 hexaprenyl 3 methyl 5 hydroxy 6 methoxy 1 4 benzoquinone methyltransferase  mitochondrial | 2 hexaprenyl 3 methyl 5 hydroxy 6 methoxy 1 4 benzoquinone + S-Adenosyl-L-methionine -> S-Adenosyl-L-homocysteine + H+ + Ubiquinone 6 | cytosol | - | TA19900-t26_1-p1 | -
Trans-2-enoyl-CoA reductase (NADPH) (C14:0) | H+ + NADPH + Trans-Tetradec-2-enoyl-CoA -> NADP+ + Tetradecanoyl-CoA (n-C14:0CoA) | cytosol | - | TA18840-t26_1-p1 | -
Cytochrome c oxidase, synechocystis (2 protons) | 2 Ferrocytochrome c6 + 0.5 O2 -> 2 Ferricytochrome c6 + H2O + 2 H+ | cytosol | - | Tap370b08_._q2ca38_._01-t26_1-p1 | -
Amine oxidase, glyoxysomal | Aminoacetone + H2O + H+ + O2 -> Hydrogen peroxide + Methylglyoxal + Ammonium | cytosol | - | TA06700-t26_1-p1 | -
Hydroxybenzoate octaprenyltransferase  mitochondrial | 4-Hydroxybenzoate + All trans Hexaprenyl diphosphate -> 3 Hexaprenyl 4 hydroxybenzoate + Diphosphate | cytosol | - | TA18290-t26_1-p1 | -
ATP:GDP phosphotransferase, mitochondria | ATP + GDP + H+ -> ADP + GTP | cytosol | - | TA13095-t26_1-p1 | -
Succinyl-CoA ligase (GDP-forming) | CoA + GTP + Succinate -> GDP + Phosphate + Succinyl-CoA | cytosol | - | TA02815-t26_1-p1 and TA10625-t26_1-p1 | -
Heme O monooxygenase  mitochondrial | Heme O C49H56FeN4O5 + NADH + O2 -> H2O + Heme A C49H55FeN4O6 + NAD+ | cytosol | - | TA15585-t26_1-p1 and TA19250-t26_1-p1 | -
2-oxoglutarate dehydrogenase E2 component | CoA + H+ + S Succinyldihydrolipoamide -> Dihydrolipoamide + Succinyl-CoA | cytosol | - | TA19690-t26_1-p1 | -
Succinyl-CoA ligase (ADP-forming) | ATP + CoA + H+ + Succinate -> ADP + Phosphate + Succinyl-CoA | cytosol | - | TA02815-t26_1-p1 and TA10625-t26_1-p1 | -
ATP:dGDP phosphotransferase, mitochondria | ATP + DGDP + H+ -> ADP + DGTP | cytosol | - | TA13095-t26_1-p1 | -
Dihydroorotase | N-Carbamoyl-L-aspartate -> (S)-Dihydroorotate + H2O + H+ | cytosol | - | TA11110-t26_1-p1 | -
Dihydroorotate oxidase, mitochondria | (S)-Dihydroorotate + H+ + O2 -> Hydrogen peroxide + Orotate | cytosol | - | TA11695-t26_1-p1 | -
Itaconate  CoA ligase  ADP forming   mitochondrial | ATP + CoA + Itaconate -> ADP + Itaconyl CoA + Phosphate | cytosol | - | TA02815-t26_1-p1 | -
Divinylprotochlorophyllide oxidoreductase (light-dependent, 450 nm) | Divinylprotochlorophyllide a + H+ + NADPH + Photon (417 to 472 nm, indigo/blue) -> Divinyl chlorophyllide a + NADP+ | cytosol | - | TA10920-t26_1-p1 | -
NADH dehydrogenase  mitochondrial | H+ + NADH + Ubiquinone 6 -> NAD+ + Ubiquinol 6 | cytosol | - | TA05115-t26_1-p1 | -
Phosphofructokinase | ATP + Beta-D-Fructose 6-phosphate -> ADP + Beta-D-Fructose 1,6-bisphosphate + H+ | cytosol | - | TA13950-t26_1-p1 | -
Fructose-bisphosphate aldolase, flagellar | Beta-D-Fructose 1,6-bisphosphate -> Dihydroxyacetone phosphate + Glyceraldehyde 3-phosphate | cytosol | - | TA20060-t26_1-p1 | -
Glycerol-3-phosphate oxidase | Dihydroxyacetone phosphate + Hydrogen peroxide -> Glycerol 3-phosphate + O2 | cytosol | - | TA17925-t26_1-p1 | -
Sedoheptulose 1,7-bisphosphate D-glyceraldehyde-3-phosphate-lyase | Dihydroxyacetone phosphate + D-Erythrose 4-phosphate -> Sedoheptulose 1,7-bisphosphate | cytosol | - | TA20060-t26_1-p1 | -
Fructose-bisphosphate aldolase, mitochondria | Beta-D-Fructose 1,6-bisphosphate -> Dihydroxyacetone phosphate + Glyceraldehyde 3-phosphate | cytosol | - | TA20060-t26_1-p1 | -
Fructose-bisphosphate aldolase | Beta-D-Fructose 1,6-bisphosphate -> Dihydroxyacetone phosphate + Glyceraldehyde 3-phosphate | cytosol | - | TA20060-t26_1-p1 | -
Pyruvate dehydrogenase (lipoamide), chloroplast irreversible | 2-(alpha-Hydroxyethyl)thiamine diphosphate + Lipoamide -> S-Acetyldihydrolipoamide + Thiamine diphosphate | cytosol | - | TA06600-t26_1-p1 | -
3-methyl-2-oxobutanoate dehydrogenase, 4-Methyl-2-oxopentanoate transforming | 4-Methyl-2-oxopentanoate + H+ + Thiamine diphosphate -> 3-Methyl-1-hydroxybutyl-ThPP + CO2 | cytosol | - | TA06600-t26_1-p1 and TA10340-t26_1-p1 | -
3-methyl-2-oxobutanoate dehydrogenase, 3-Methyl-1-hydroxybutyl-ThPP transforming | 3-Methyl-1-hydroxybutyl-ThPP + Lipoamide -> S-(3-Methylbutanoyl)-dihydrolipoamide + Thiamine diphosphate | cytosol | - | TA06600-t26_1-p1 and TA10340-t26_1-p1 | -
3-methyl-2-oxobutanoate dehydrogenase | 3-Methyl-2-oxobutanoate + H+ + Thiamine diphosphate -> 2-Methyl-1-hydroxypropyl-ThPP + CO2 | cytosol | - | TA06600-t26_1-p1 and TA10340-t26_1-p1 | -
3-methyl-2-oxobutanoate dehydrogenase, 2-Methyl-1-hydroxypropyl-ThPP transforming | 2-Methyl-1-hydroxypropyl-ThPP + Lipoamide -> S-(2-Methylpropanoyl)-dihydrolipoamide + Thiamine diphosphate | cytosol | - | TA06600-t26_1-p1 and TA10340-t26_1-p1 | -
Dihydrolipoyllysine-residue (2-methylpropanoyl)transferase, Isobutyryl-CoA forming | S-(2-Methylpropanoyl)-dihydrolipoamide + CoA -> Dihydrolipoamide + Isobutyryl-CoA | cytosol | - | TA08530-t26_1-p1 | -
3-methyl-2-oxobutanoate dehydrogenase, 3-Methyl-2-oxopentanoate transforming | (S)-3-Methyl-2-oxopentanoate + H+ + Thiamine diphosphate -> 2-Methyl-1-hydroxybutyl-ThPP + CO2 | cytosol | - | TA06600-t26_1-p1 and TA10340-t26_1-p1 | -
3-methyl-2-oxobutanoate dehydrogenase, 2-Methyl-1-hydroxybutyl-ThPP transforming | 2-Methyl-1-hydroxybutyl-ThPP + Lipoamide -> S-(2-Methylbutanoyl)-dihydrolipoamide + Thiamine diphosphate | cytosol | - | TA06600-t26_1-p1 and TA10340-t26_1-p1 | -
Dihydrolipoyllysine-residue (2-methylpropanoyl)transferase, 2-Methylbutanoyl-CoA forming | S-(2-Methylbutanoyl)-dihydrolipoamide + CoA -> 2-Methylbutanoyl-CoA + Dihydrolipoamide | cytosol | - | TA08530-t26_1-p1 | -
Pyruvate dehydrogenase (lipoamide), mitochondrial irreversible | 2-(alpha-Hydroxyethyl)thiamine diphosphate + Lipoamide -> S-Acetyldihydrolipoamide + Thiamine diphosphate | cytosol | - | TA06600-t26_1-p1 | -
Succinate dehydrogenase  ubiquinone 6   mitochondrial | Ubiquinone 6 + Succinate -> Fumarate + Ubiquinol 6 | cytosol | - | TA03455-t26_1-p1 and TA19430-t26_1-p1 | -
Succinate dehydrogenase  ubiquinone 6   mitochondrial | FADH2 + Ubiquinone 6 -> FAD + Ubiquinol 6 | cytosol | - | TA03455-t26_1-p1 and TA19430-t26_1-p1 | -
Trans-2-enoyl-CoA reductase (NADPH) (C16:0) | H+ + Trans-Hexadec-2-enoyl-CoA + NADPH -> NADP+ + Palmitoyl-CoA (n-C16:0CoA) | cytosol | - | TA18840-t26_1-p1 | -
Cardiolipin synthase  yeast specific  mitochondrial | 0.01 CDPdiacylglycerol yeast specific + 0.01 Phosphatidylglycerol yeast specific -> 0.01 Cardiolipin yeast specific + CMP + H+ | cytosol | - | TA15380-t26_1-p1 | -
Phosphoglycerate kinase, chloroplast | 3-Phospho-D-glyceroyl phosphate + ADP -> 3-Phospho-D-glycerate + ATP | cytosol | - | TA06655-t26_1-p1 | -
Deoxyhypusine synthase  cytosolicmitochondrial | H2O + Ubiquinone 6 + Spermidine -> 1 3 Diaminopropane + 4-Aminobutanal + Ubiquinol 6 | cytosol | - | TA13570-t26_1-p1 | -
Squalene epoxidase  endoplasmic reticular  NAD | H+ + NADH + O2 + Squalene -> S Squalene 2 3 epoxide + H2O + NAD+ | cytosol | - | TA13765-t26_1-p1 | -
Cardiolipin synthase (periplasmic, n-C14:1) | 2 Phosphatidylglycerol (ditetradec-7-enoyl, n-C14:1) -> Cardiolipin (tetratetradec-7-enoyl, n-C14:1) + Glycerol | extracellular space | - | TA07875-t26_1-p1 | -
Trans-2-enoyl-CoA reductase (NADPH) (C8:0) | H+ + NADPH + Trans-Oct-2-enoyl-CoA -> NADP+ + Octanoyl-CoA (n-C8:0CoA) | cytosol | - | TA18840-t26_1-p1 | -
Trans-2-enoyl-CoA reductase (NADPH) (C12:0) | Trans-Dodec-2-enoyl-CoA + H+ + NADPH -> Dodecanoyl-CoA (n-C12:0CoA) + NADP+ | cytosol | - | TA18840-t26_1-p1 | -
O-acetyl-L-homoserine acetate-lyase | O Acetyl L homoserine + Reduced thioredoxin + Thiosulfate -> Acetate + H+ + L-Homocysteine + Sulfite + Oxidized thioredoxin | cytosol | - | TA07275-t26_1-p1 | -
Methionine adenosyltransferase, mitochondria | ATP + H2O + L-Methionine -> S-Adenosyl-L-methionine + H+ + Phosphate + Diphosphate | cytosol | - | TA11070-t26_1-p1 | -
S adenosyl L methionine3 hexaprenyl 4 5 dihydroxylate O methyltransferase  mitochondrial | 3 Hexaprenyl 4 5 dihydroxybenzoate + S-Adenosyl-L-methionine -> 3 Hexaprenyl 4 hydroxy 5 methoxybenzoate + S-Adenosyl-L-homocysteine + H+ | cytosol | - | TA19900-t26_1-p1 | -
OHPHM6n | 2-Octaprenyl-6-hydroxyphenol (5 repeating units) + S-Adenosyl-L-methionine -> 2-Octaprenyl-6-methoxyphenol (5 repeating units) + S-Adenosyl-L-homocysteine + H+ | cytosol | - | TA08645-t26_1-p1 | -
Chlorophyllide a transport via ABC system, thylakoid lumen | ATP + H2O -> ADP + Chlorophyllide a + H+ + Phosphate | cytosol | - | TA12920-t26_1-p1 | -
protein aggregate reaction for biomass | 0.1364 L-Alanyl-tRNA(Ala) + 0.1349 L-Arginyl-tRNA(Arg) + 0.6245 L-Asparaginyl-tRNA(Asn) + 0.2994 L-Aspartyl-tRNA(Asp) + 0.0674 L-Cysteinyl-tRNA(Cys) + 0.1 N Formylmethionyl tRNA + 0.1353 L-Glutaminyl-tRNA(Gln) + 0.3505 L-Glutamyl-tRNA(Glu) + 0.1827 Glycyl-tRNA(Gly) + 0.1063 L-Histidyl-tRNA(His) + 0.3566 L-Isoleucyl-tRNA(Ile) + 0.3405 L-Leucyl-tRNA(Leu) + 0.5124 L-Lysine-tRNA (Lys) + 0.1019 L-Methionyl-tRNA (Met) + 0.1823 L-Phenylalanyl-tRNA(Phe) + 0.1085 L-Prolyl-tRNA(Pro) + 0.3055 L-Seryl-tRNA(Ser) + 0.2045 L-Threonyl-tRNA(Thr) + 0.02095 L-Tryptophanyl-tRNA(Trp) + 0.1379 L-Tyrosyl-tRNA(Tyr) + 0.203 L-Valyl-tRNA(Val) -> protein | cytosol | - | - | -
dgl_prod4 | 1 2 Diacyl sn glycerol ditetradec 7 enoyl n C141 -> diacyl - phosphatidylglycerol (total) | cytosol | - | - | -
lipid aggregate reaction for biomass | 0.2 acyl - phosphatidylglycerol (total) + 4 diacyl - phosphatidylglycerol (total) + 35 Phosphatidylcholine (total) + 18 Phosphatidylethanolamine (total) + 1.5 Phosphatidylglycerol (total) + 4.25 Phosphatidylinositol (total) + 0.519 holesterol + 14 Sphingomyelin (generic) + 1.5 triacylglycerols (total) -> lipid | cytosol | - | - | -
dgl_prod1 | diacylglycerols (total) -> diacyl - phosphatidylglycerol (total) | cytosol | - | - | -
dgl_prod7 | 1 2 Diacyl sn glycerol dioctadecanoyl n C180 -> diacyl - phosphatidylglycerol (total) | cytosol | - | - | -
dgl_prod8 | 1 2 Diacyl sn glycerol dioctadec 11 enoyl n C181 -> diacyl - phosphatidylglycerol (total) | cytosol | - | - | -
dgl_prod2 | 1 2 Diacyl sn glycerol didodecanoyl n C120 -> diacyl - phosphatidylglycerol (total) | cytosol | - | - | -
dgl_prod5 | 1 2 Diacyl sn glycerol dihexadecanoyl n C160 -> diacyl - phosphatidylglycerol (total) | cytosol | - | - | -
dgl_prod6 | 1 2 Diacyl sn glycerol dihexadec 9 enoyl n C161 -> diacyl - phosphatidylglycerol (total) | cytosol | - | - | -
dgl_prod3 | 1 2 Diacyl sn glycerol ditetradecanoyl n C140 -> diacyl - phosphatidylglycerol (total) | cytosol | - | - | -
lipid6 | Rtotal c <-> Decanoate (n-C10:0) + Dodecanoate (n-C12:0) + Hexadecanoate (n-C16:0) + Hexadecenoate (n-C16:1) + Hexanoate (n-C6:0) + Octadecanoate (n-C18:0) + Octadecenoate (n-C18:1) + Octanoate (n-C8:0) + Tetradecanoate (n-C14:0) + Tetradecenoate (n-C14:1) | extracellular space | - | - | -
lipid1 | Rtotal c <-> Decanoate (n-C10:0) + Dodecanoate (n-C12:0) + Hexadecanoate (n-C16:0) + Hexadecenoate (n-C16:1) + Hexanoate (n-C6:0) + Octadecanoate (n-C18:0) + Octadecenoate (n-C18:1) + Octanoate (n-C8:0) + Tetradecanoate (n-C14:0) + Tetradecenoate (n-C14:1) | cytosol | - | - | -
Long-chain-fatty-acid-[acyl-carrier-protein] ligase (16:0) | Acyl carrier protein + ATP + Hexadecanoate (n-C16:0) -> AMP + H+ + Palmitoyl-ACP (n-C16:0ACP) + Diphosphate | cytosol | - | TA15995-t26_1-p1 | -
1-octadec-11-enoyl-sn-glycerol 3-phosphate O-acyltransferase (n-C16:0) (ACP substrate) | 1-octadec-11-enoyl-sn-glycerol 3-phosphate + Palmitoyl-ACP (n-C16:0ACP) -> Acyl carrier protein + 1-(11Z)-octadecenoyl,2-hexadecanoyl-sn-glycerol 3-phosphate | cytosol | - | TA14465-t26_1-p1 | -
Long-chain-fatty-acid-[acyl-carrier-protein] ligase (18:1(11Z)) | Acyl carrier protein + ATP + Octadecenoate (n-C18:1) -> AMP + H+ + Cis-octadec-11-enoyl-[acyl-carrier protein] (n-C18:1) + Diphosphate | cytosol | - | TA15995-t26_1-p1 | -
1-octadec-9-enoyl-sn-glycerol 3-phosphateO-acyltransferase ((11Z)-C18:1) (ACP substrate) | 1-octadec-9-enoyl-sn-glycerol 3-phosphate + Cis-octadec-11-enoyl-[acyl-carrier protein] (n-C18:1) -> Acyl carrier protein + 1-(9Z)-octadecenoyl,2-(11Z)-octadecenoyl-sn-glycerol 3-phosphate | cytosol | - | TA14465-t26_1-p1 | -
Long-chain-fatty-acid-[acyl-carrier-protein] ligase (18:1(9Z)) | Acyl carrier protein + ATP + Octadecenoate (18:1(9Z)) -> AMP + H+ + Cis-octadec-9-enoyl-[acyl-carrier protein] ((9Z)-n-C18:1) + Diphosphate | cytosol | - | TA15995-t26_1-p1 | -
1-hexadecanoyl-sn-glycerol 3-phosphate O-acyltransferase ((9Z)-C18:1) (ACP substrate) | 1-hexadecanoyl-sn-glycerol 3-phosphate + Cis-octadec-9-enoyl-[acyl-carrier protein] ((9Z)-n-C18:1) -> Acyl carrier protein + 1-hexadecanoyl,2-(9Z)-octadecenoyl-sn-glycerol 3-phosphate | cytosol | - | TA14465-t26_1-p1 | -
Long-chain-fatty-acid-[acyl-carrier-protein] ligase (18:0) | Acyl carrier protein + ATP + Octadecanoate (n-C18:0) -> AMP + H+ + Octadecanoyl-ACP (n-C18:0ACP) + Diphosphate | cytosol | - | TA15995-t26_1-p1 | -
Stearoyl-[acyl-carrier-protein] delta9-desaturase ((9Z)-n-C18:1) | Oxidized ferredoxin + 4 NADPH + O2 + Octadecanoyl-ACP (n-C18:0ACP) -> Reduced ferredoxin + 2 H2O + 4 NADP+ + Cis-octadec-9-enoyl-[acyl-carrier protein] ((9Z)-n-C18:1) | cytosol | - | TA17305-t26_1-p1 | -
Ammonia:ferredoxin oxidoreductase | 6 Reduced ferredoxin + Nitrite -> 6 Oxidized ferredoxin + 2 H2O + 4 H+ + Ammonium | cytosol | - | TA17305-t26_1-p1 | -
Digalatcosyldiacylglycerol 16-carbon delta4-desaturase (18:2(9Z,12Z)/16:3(4Z,7Z,10Z)) | Digalactosyldiacylglycerol (1-(9Z,12Z)-octadecadienoyl,2-(7Z,10Z)-hexadecadienoyl, 18:2(9Z,12Z)/16:2(7Z,10Z)) + Oxidized ferredoxin + 4 NADPH + O2 -> Digalactosyldiacylglycerol (1-(9Z,12Z)-octadecadienoyl,2-(4Z,7Z,10Z)-hexadecatrienoyl, 18:2(9Z,12Z)/16:3(4Z,7Z,10Z)) + Reduced ferredoxin + 2 H2O + 4 NADP+ | cytosol | - | TA17305-t26_1-p1 | -
Omega-3 desaturase (18:3(9Z,12Z,15Z)/16:3(4Z,7Z,10Z)) (DGDG) | Digalactosyldiacylglycerol (1-(9Z,12Z)-octadecadienoyl,2-(4Z,7Z,10Z)-hexadecatrienoyl, 18:2(9Z,12Z)/16:3(4Z,7Z,10Z)) + Oxidized ferredoxin + 4 NADPH + O2 -> Digalactosyldiacylglycerol (1-(9Z,12Z,15Z)-octadecatrienoyl,2-(4Z,7Z,10Z)-hexadecatrienoyl, 18:3(9Z,12Z,15Z)/16:3(4Z,7Z,10Z)) + Reduced ferredoxin + 2 H2O + 4 NADP+ | cytosol | - | TA17305-t26_1-p1 | -
Digalatcosyldiacylglycerol 16-carbon delta4-desaturase (18:3(9Z,12Z,15Z)/16:4(4Z,7Z,10Z,13Z)) | Digalactosyldiacylglycerol (1-(9Z,12Z,15Z)-octadecatrienoyl,2-(4Z,7Z,10Z)-hexadecatrienoyl, 18:3(9Z,12Z,15Z)/16:3(4Z,7Z,10Z)) + Oxidized ferredoxin + 4 NADPH + O2 -> Digalactosyldiacylglycerol (1-(9Z,12Z,15Z)-octadecatrienoyl,2-(4Z,7Z,10Z,13Z)-hexadecatetraenoyl, 18:3(9Z,12Z,15Z)/16:4(4Z,7Z,10Z,13Z)) + Reduced ferredoxin + 2 H2O + 4 NADP+ | cytosol | - | TA17305-t26_1-p1 | -
Cyclic Electron Flow | Reduced ferredoxin + 2 Plastocyanin(Cu2+) -> Oxidized ferredoxin + 4 H+ + 2 Plastocyanin(Cu+) | cytosol | - | TA17305-t26_1-p1 | -
Digalatcosyldiacylglycerol palmitate delta7-desaturase (18:1(9Z)/16:1(7Z)) | Digalactosyldiacylglycerol (1-(9Z)-octadecenoyl,2-hexadecanoyl, 18:1(9Z)/16:0) + Oxidized ferredoxin + 4 NADPH + O2 -> Digalactosyldiacylglycerol (1-(9Z)-octadecenoyl,2-(7Z)-hexadecenoyl, 18:1(9Z)/16:1(7Z)) + Reduced ferredoxin + 2 H2O + 4 NADP+ | cytosol | - | TA17305-t26_1-p1 | -
Omega-6 desaturase (18:2(9Z,12Z)/16:1(7Z)) (DGDG) | Digalactosyldiacylglycerol (1-(9Z)-octadecenoyl,2-(7Z)-hexadecenoyl, 18:1(9Z)/16:1(7Z)) + Oxidized ferredoxin + 4 NADPH + O2 -> Digalactosyldiacylglycerol (1-(9Z,12Z)-octadecadienoyl,2-(7Z)-hexadecenoyl, 18:2(9Z,12Z)/16:1(7Z)) + Reduced ferredoxin + 2 H2O + 4 NADP+ | cytosol | - | TA17305-t26_1-p1 | -
Omega-6 desaturase (18:2(9Z,12Z)/16:2(7Z,10Z)) (DGDG) | Digalactosyldiacylglycerol (1-(9Z,12Z)-octadecadienoyl,2-(7Z)-hexadecenoyl, 18:2(9Z,12Z)/16:1(7Z)) + Oxidized ferredoxin + 4 NADPH + O2 -> Digalactosyldiacylglycerol (1-(9Z,12Z)-octadecadienoyl,2-(7Z,10Z)-hexadecadienoyl, 18:2(9Z,12Z)/16:2(7Z,10Z)) + Reduced ferredoxin + 2 H2O + 4 NADP+ | cytosol | - | TA17305-t26_1-p1 | -
Omega-3 desaturase (18:3(9Z,12Z,15Z)/16:2(7Z,10Z)) (DGDG) | Digalactosyldiacylglycerol (1-(9Z,12Z)-octadecadienoyl,2-(7Z,10Z)-hexadecadienoyl, 18:2(9Z,12Z)/16:2(7Z,10Z)) + Oxidized ferredoxin + 4 NADPH + O2 -> Digalactosyldiacylglycerol (1-(9Z,12Z,15Z)-octadecatrienoyl,2-(7Z,10Z)-hexadecadienoyl, 18:3(9Z,12Z,15Z)/16:2(7Z,10Z)) + Reduced ferredoxin + 2 H2O + 4 NADP+ | cytosol | - | TA17305-t26_1-p1 | -
Omega-3 desaturase (18:3(9Z,12Z,15Z)/16:3(7Z,10Z,13Z)) (DGDG) | Digalactosyldiacylglycerol (1-(9Z,12Z,15Z)-octadecatrienoyl,2-(7Z,10Z)-hexadecadienoyl, 18:3(9Z,12Z,15Z)/16:2(7Z,10Z)) + Oxidized ferredoxin + 4 NADPH + O2 -> Digalactosyldiacylglycerol (1-(9Z,12Z,15Z)-octadecatrienoyl,2-(7Z,10Z,13Z)-hexadecatrienoyl, 18:3(9Z,12Z,15Z)/16:3(7Z,10Z,13Z)) + Reduced ferredoxin + 2 H2O + 4 NADP+ | cytosol | - | TA17305-t26_1-p1 | -
Omega-3 desaturase (18:3(9Z,12Z,15Z)/16:4(4Z,7Z,10Z,13Z)) (DGDG) | Digalactosyldiacylglycerol (1-(9Z,12Z,15Z)-octadecatrienoyl,2-(7Z,10Z,13Z)-hexadecatrienoyl, 18:3(9Z,12Z,15Z)/16:3(7Z,10Z,13Z)) + Oxidized ferredoxin + 4 NADPH + O2 -> Digalactosyldiacylglycerol (1-(9Z,12Z,15Z)-octadecatrienoyl,2-(4Z,7Z,10Z,13Z)-hexadecatetraenoyl, 18:3(9Z,12Z,15Z)/16:4(4Z,7Z,10Z,13Z)) + Reduced ferredoxin + 2 H2O + 4 NADP+ | cytosol | - | TA17305-t26_1-p1 | -
Beta-carotene ketolase | Beta-Carotene + Reduced ferredoxin + O2 -> Echinenone + Oxidized ferredoxin + H2O + 2 H+ | cytosol | - | TA17305-t26_1-p1 | -
Omega-3 desaturase (18:1(9Z)/16:3(7Z,10Z,13Z)) (DGDG) | Digalactosyldiacylglycerol (1-(9Z)-octadecenoyl,2-(7Z,10Z)-hexadecadienoyl, 18:1(9Z)/16:2(7Z,10Z)) + Oxidized ferredoxin + 4 NADPH + O2 -> Digalactosyldiacylglycerol (1-(9Z)-octadecenoyl,2-(7Z,10Z,13Z)-hexadecatrienoyl, 18:1(9Z)/16:3(7Z,10Z,13Z)) + Reduced ferredoxin + 2 H2O + 4 NADP+ | cytosol | - | TA17305-t26_1-p1 | -
Omega-6 desaturase (18:2(9Z,12Z)/16:3(7Z,10Z,13Z)) (DGDG) | Digalactosyldiacylglycerol (1-(9Z)-octadecenoyl,2-(7Z,10Z,13Z)-hexadecatrienoyl, 18:1(9Z)/16:3(7Z,10Z,13Z)) + Oxidized ferredoxin + 4 NADPH + O2 -> Digalactosyldiacylglycerol (1-(9Z,12Z)-octadecadienoyl,2-(7Z,10Z,13Z)-hexadecatrienoyl, 18:2(9Z,12Z)/16:3(7Z,10Z,13Z)) + Reduced ferredoxin + 2 H2O + 4 NADP+ | cytosol | - | TA17305-t26_1-p1 | -
Omega-3 desaturase (18:3(9Z,12Z,15Z)/16:3(7Z,10Z,13Z)) (DGDG) | Digalactosyldiacylglycerol (1-(9Z,12Z)-octadecadienoyl,2-(7Z,10Z,13Z)-hexadecatrienoyl, 18:2(9Z,12Z)/16:3(7Z,10Z,13Z)) + Oxidized ferredoxin + 4 NADPH + O2 -> Digalactosyldiacylglycerol (1-(9Z,12Z,15Z)-octadecatrienoyl,2-(7Z,10Z,13Z)-hexadecatrienoyl, 18:3(9Z,12Z,15Z)/16:3(7Z,10Z,13Z)) + Reduced ferredoxin + 2 H2O + 4 NADP+ | cytosol | - | TA17305-t26_1-p1 | -